Xylene degradation - Mycobacterium tuberculosis BT2
KEGG pathway mtuu00622
Organism: Mycobacterium tuberculosis BT2 (Prokaryotes > Bacteria > Actinomycetota > Mycobacterium)
Genes are placed on KEGG's reference pathway by orthology. The organism may not use every step.
Class: Metabolism > Xenobiotics biodegradation and metabolism

[Reactions]
2-Hydroxy-2,4-pentadienoate => 4-Hydroxy-2-oxopentanoate. 2-Hydroxy-2,4-pentadienoate + H2O <=> 4-Hydroxy-2-oxopentanoate (R02601, EC 4.2.1.80). Catalysed by 2-keto-4-pentenoate hydratase: mhpD (HKBT2_3746).
4-Hydroxy-2-oxopentanoate => Pyruvate + Acetaldehyde. Acetaldehyde + Pyruvate <=> 4-Hydroxy-2-oxopentanoate (R00750, EC 4.1.3.39). Catalysed by 4-hydroxy 2-oxovalerate aldolase: HKBT2_3680, HKBT2_3744.
Acetaldehyde <=> Acetyl-CoA. Acetaldehyde + CoA + NAD+ <=> Acetyl-CoA + NADH + H+ (R00228, EC 1.2.1.10). Catalysed by acetaldehyde dehydrogenase: HKBT2_3745.
